Path2Models BMID000000142337: Pyruvate metabolism
Organism: Pectobacterium carotovorum subsp. carotovorum PCC21
38 reactions and 53 genes.
The model assigns no subsystems; reactions are grouped by the KEGG pathway of their KEGG reaction, so a group may be only a fragment of its pathway. Arrows are two-way because the pipeline did not curate directions.

- CoA + acetyl phosphate(2-) <-> acetyl-CoA(4-) + phosphate in the intracellular. acetyl-CoA:phosphate acetyltransferase (EC 2.3.1.8), encoded by PCC21_028490. KEGG R00230.
- dihydrolipoylprotein + acetyl-CoA(4-) <-> CoA + [Dihydrolipoyllysine-residue acetyltransferase] S-acetyldihydrolipoyllysine in the intracellular. acetyl-CoA:enzyme N6-(dihydrolipoyl)lysine S-acetyltransferase (EC 2.3.1.12), encoded by PCC21_035590 or PCC21_035580 or PCC21_035600. KEGG R02569.
- H(+) + [Dihydrolipoyllysine-residue acetyltransferase] S-acetyldihydrolipoyllysine + Thiamine diphosphate <-> 2-Hydroxyethyl-ThPP + Enzyme N6-(lipoyl)lysine in the intracellular. R03270 (EC 1.2.4.1), encoded by PCC21_035600 or PCC21_035580 or PCC21_035590. KEGG R03270.
- H(+) + H(+) + pyruvate + Thiamine diphosphate <-> CO(2) + 2-Hydroxyethyl-ThPP in the intracellular. pyruvate:thiamin diphosphate acetaldehydetransferase (decarboxylating) (EC 1.2.4.1, 2.2.1.6, 4.1.1.1), encoded by PCC21_035600 or PCC21_006500 or PCC21_035990 or PCC21_036000 or PCC21_036220 or PCC21_036230 or PCC21_040110 or PCC21_040120 or PCC21_035580 or PCC21_035590. KEGG R00014.
- CO(2) + ADP + phosphoenolpyruvate <-> ATP + oxaloacetate in the intracellular. ATP:oxaloacetate carboxy-lyase (transphosphorylating;phosphoenolpyruvate-forming) (EC 4.1.1.49), encoded by PCC21_038880 or PCC21_001730. KEGG R00341.
- H(+) + NADH(2-) + oxaloacetate <-> NAD(+) + (S)-malate in the intracellular. (S)-malate:NAD+ oxidoreductase (EC 1.1.1.299, 1.1.1.37, 1.1.1.38), encoded by PCC21_005780. KEGG R00342.
- H2O + fumarate(2-) <-> (S)-malate in the intracellular. (S)-malate hydro-lyase (fumarate-forming) (EC 4.2.1.2), encoded by PCC21_008090 or PCC21_020970. KEGG R01082.
- NAD(+) + (S)-malate <-> NADH(2-) + CO(2) + pyruvate in the intracellular. (S)-malate:NAD+ oxidoreductase (decarboxylating) (EC 1.1.1.38, 1.1.1.39, 1.1.1.40, 4.1.1.3), encoded by PCC21_015210 or PCC21_007760. KEGG R00214.
- H(+) + oxaloacetate + phosphate <-> CO(2) + H2O + phosphoenolpyruvate in the intracellular. phosphate:oxaloacetate carboxy-lyase (adding phosphate;phosphoenolpyruvate-forming) (EC 4.1.1.31), encoded by PCC21_001730 or PCC21_038880. KEGG R00345.
- CO(2) + pyruvate + NADPH <-> NADP(+) + (S)-malate in the intracellular. (S)-Malate:NADP+ oxidoreductase(oxaloacetate-decarboxylating) (EC 1.1.1.38, 1.1.1.39, 1.1.1.40, 4.1.1.3), encoded by PCC21_007760. KEGG R00216.
- H(+) + FAD + (S)-malate <-> H(+) + FADH2 + oxaloacetate in the intracellular. (S)-Malate:(acceptor) oxidoreductase (EC 1.1.5.4, 1.1.99.16), encoded by PCC21_028980. KEGG R01257.
- pyruvate + (S)-malate <-> (S)-lactate + oxaloacetate in the intracellular. (S)-Lactate:oxaloacetate oxidoreductase (EC 1.1.99.7), encoded by PCC21_001120. KEGG R01447.
- H2O + (S)-lactaldehyde + NAD(+) <-> 2 H(+) + NADH(2-) + (S)-lactate in the intracellular. (S)-lactaldehyde:NAD+ oxidoreductase (EC 1.2.1.-, 1.2.1.21, 1.2.1.22), encoded by PCC21_001110. KEGG R01446.
- 2 H(+) + pyruvate + 2 ferrocytochrome c <-> (S)-lactate + 2 ferricytochrome c in the intracellular. (S)-Lactate:ferricytochrome-c 2-oxidoreductase (EC 1.1.2.3), encoded by PCC21_001120. KEGG R00196.
- H(+) + NADH(2-) + pyruvate <-> (S)-lactate + NAD(+) in the intracellular. (S)-Lactate:NAD+ oxidoreductase (EC 1.1.1.27), encoded by PCC21_001120. KEGG R00703.
- H(+) + NADH(2-) + Enzyme N6-(lipoyl)lysine <-> dihydrolipoylprotein + NAD(+) in the intracellular. enzyme N6-(dihydrolipoyl)lysine:NAD+ oxidoreductase (EC 1.8.1.4), encoded by PCC21_035580 or PCC21_012690 or PCC21_012700 or PCC21_035590 or PCC21_035600. KEGG R07618.
- H(+) + NADH(2-) + acetyl-CoA(4-) <-> CoA + acetaldehyde + NAD(+) in the intracellular. acetaldehyde:NAD+ oxidoreductase (CoA-acetylating) (EC 1.2.1.10), encoded by PCC21_020430. KEGG R00228.
- H2O + methylglyoxal + NAD(+) <-> 2 H(+) + NADH(2-) + pyruvate in the intracellular. pyruvaldehyde:NAD+ oxidoreductase (EC 1.2.1.22, 1.2.1.23, 1.2.1.8), encoded by PCC21_001110. KEGG R00203.
- H(+) + NADH(2-) + pyruvate <-> (R)-lactate + NAD(+) in the intracellular. (R)-Lactate:NAD+ oxidoreductase (EC 1.1.1.28), encoded by PCC21_023620. KEGG R00704.
- pyruvate + ATP <-> H(+) + ADP + phosphoenolpyruvate in the intracellular. ATP:pyruvate 2-O-phosphotransferase (EC 2.7.1.40), encoded by PCC21_018370 or PCC21_025500 or PCC21_030550 or PCC21_025650. KEGG R00200.
- H2O + pyruvate + ATP <-> 2 H(+) + AMP + phosphoenolpyruvate + phosphate in the intracellular. ATP:pyruvate,water phosphotransferase (EC 2.7.9.2), encoded by PCC21_025650 or PCC21_018370 or PCC21_025500. KEGG R00199.
- pyruvate + ribonucleoside triphosphate <-> ribonucleoside diphosphate + phosphoenolpyruvate in the intracellular. NTP:pyruvate O2-phosphotransferase (EC 2.7.1.40), encoded by PCC21_018370 or PCC21_025500 or PCC21_025650. KEGG R02320.
- H(+) + oxaloacetate + GTP <-> CO(2) + GDP(2-) + phosphoenolpyruvate in the intracellular. GTP:oxaloacetate carboxy-lyase (adding GTP;phosphoenolpyruvate-forming) (EC 4.1.1.32), encoded by PCC21_001730 or PCC21_038880. KEGG R00431.
- H(+) + CO(2) + reduced ferredoxin + acetyl-CoA(4-) <-> CoA + oxidized ferredoxin + pyruvate in the intracellular. pyruvate:ferredoxin 2-oxidoreductase (CoA-acetylating) (EC 1.2.7.-, 1.2.7.1), encoded by PCC21_017360 or PCC21_035580 or PCC21_035590 or PCC21_035600 or PCC21_007320. KEGG R01196.
- CoA + pyruvate <-> acetyl-CoA(4-) + formate in the intracellular. Acetyl-CoA:formate C-acetyltransferase (EC 1.97.1.4, 2.3.1.54), encoded by PCC21_017360 or PCC21_035580 or PCC21_035590 or PCC21_035600. KEGG R00212.
- H2O + acetyl-CoA(4-) + 3-methyl-2-oxobutanoate <-> H(+) + CoA + (2S)-2-isopropylmalate(2-) in the intracellular. acetyl-CoA:3-methyl-2-oxobutanoate C-acetyltransferase (thioester-hydrolysing, carboxymethyl-forming) (EC 2.3.3.13, 4.1.3.12), encoded by PCC21_002530 or PCC21_036020. KEGG R01213.
- H2O + acetyl-CoA(4-) + glyoxylate <-> H(+) + CoA + (S)-malate in the intracellular. acetyl-CoA:glyoxylate C-acetyltransferase (thioester-hydrolysing, carboxymethyl-forming) (EC 2.3.3.9, 4.1.3.2), encoded by PCC21_037690. KEGG R00472.
- H(+) + oxaloacetate + NADPH <-> NADP(+) + (S)-malate in the intracellular. (S)-malate:NADP+ oxidoreductase (EC 1.1.1.299, 1.1.1.82), encoded by PCC21_005780. KEGG R00343.
- H(+) + AMP + acetyl-CoA(4-) <-> CoA + acetyl AMP in the intracellular. acetyl adenylate:CoA acetyltransferase (EC 6.2.1.1), encoded by PCC21_007190. KEGG R00236.
- H(+) + acetate + ATP <-> diphosphate(3-) + acetyl AMP in the intracellular. ATP:acetate adenylyltransferase (EC 6.2.1.1), encoded by PCC21_007190. KEGG R00316.
- acetyl phosphate(2-) + phosphate <-> diphosphate(3-) + acetate in the intracellular. diphosphate:acetate phosphotransferase (EC 2.7.2.12), encoded by PCC21_028480. KEGG R00320.
- acetyl phosphate(2-) + ADP <-> acetate + ATP in the intracellular. ATP:acetate phosphotransferase (EC 2.7.2.1, 2.7.2.15), encoded by PCC21_028480. KEGG R00315.
- H2O + acetyl phosphate(2-) <-> H(+) + acetate + phosphate in the intracellular. Acetyl phosphate phosphohydrolase (EC 3.6.1.7), encoded by PCC21_026440. KEGG R00317.
- CoA + acetate + ATP <-> acetyl-CoA(4-) + ADP + phosphate in the intracellular. Acetate:CoA ligase (ADP-forming) (EC 6.2.1.13), encoded by PCC21_007190. KEGG R00229.
- H(+) + malonyl-CoA(5-) + ADP + phosphate <-> acetyl-CoA(4-) + ATP + bicarbonate in the intracellular. Acetyl-CoA:carbon-dioxide ligase (ADP-forming) (EC 6.4.1.2), encoded by PCC21_002550 or PCC21_002560 or PCC21_009900 or PCC21_028670. KEGG R00742.
- H(+) + CO(2) + phosphoenolpyruvate + IDP <-> ITP(3-) + oxaloacetate in the intracellular. ITP:oxaloacetate carboxy-lyase (adding ITP; phosphoenolpyruvate-forming) (EC 4.1.1.32, 4.1.1.49), encoded by PCC21_001730 or PCC21_038880. KEGG R00726.
- methylglyoxal + glutathione <-> (R)-S-lactoylglutathionate(1-) in the intracellular. (R)-S-Lactoylglutathione methylglyoxal-lyase (isomerizing) (EC 4.4.1.5), encoded by PCC21_022150 or PCC21_024900. KEGG R02530.
- succinate(2-) + Ubiquinone <-> Ubiquinol + fumarate(2-) in the intracellular. Succinate:ubiquinone oxidoreductase (EC 1.3.5.1), encoded by PCC21_008180 or PCC21_012650 or PCC21_012660 or PCC21_012670 or PCC21_012680 or PCC21_024500 or PCC21_037470 or PCC21_037480 or PCC21_037490 or PCC21_037500. KEGG R02164.

Genes: PCC21_035600, PCC21_006500, PCC21_035990, PCC21_036000, PCC21_036220, PCC21_036230, PCC21_040110, PCC21_040120, PCC21_035580, PCC21_035590, PCC21_018370, PCC21_025500, PCC21_030550, PCC21_025650, PCC21_012690, PCC21_012700, PCC21_038880, PCC21_001730, PCC21_008090, PCC21_020970, PCC21_005780, PCC21_002530, PCC21_036020, PCC21_020430, PCC21_028490, PCC21_028480, PCC21_001110, PCC21_022150, PCC21_024900, PCC21_023620, PCC21_015210, PCC21_007760, PCC21_017360, PCC21_028980, PCC21_037690, PCC21_001120, PCC21_007190, PCC21_002550, PCC21_002560, PCC21_009900, PCC21_028670, PCC21_026440, PCC21_007320, PCC21_008180, PCC21_012650, PCC21_012660, PCC21_012670, PCC21_012680, PCC21_024500, PCC21_037470, PCC21_037480, PCC21_037490, PCC21_037500